Cardiolipin Biosynthesis CL(18:0/20:5(5Z,8Z,11Z,14Z,17Z)/16:1(9Z)/22:6(4Z,7Z,10Z,13Z,16Z,19Z)) (SMP0251429)

Organism: Homo sapiens
Category: Metabolite Pathway / Metabolic

Description
Cardiolipin (CL) is an important component of the inner mitochondrial membrane where it constitutes about 20% of the total lipid composition. It is essential for the optimal function of numerous enzymes that are involved in mitochondrial energy metabolism (Wikipedia). Cardiolipin biosynthesis occurs mainly in the mitochondria, but there also exists an alternative synthesis route for CDP-diacylglycerol that takes place in the endoplasmic reticulum. This second route may supplement this pathway. All membrane-localized enzymes are coloured dark green in the image. First, dihydroxyacetone phosphate (or glycerone phosphate) from glycolysis is used by the cytosolic enzyme glycerol-3-phosphate dehydrogenase [NAD(+)] to synthesize sn-glycerol 3-phosphate. Second, the mitochondrial outer membrane enzyme glycerol-3-phosphate acyltransferase esterifies an acyl-group to the sn-1 position of sn-glycerol 3-phosphate to form 1-acyl-sn-glycerol 3-phosphate (lysophosphatidic acid or LPA). Third, the enzyme 1-acyl-sn-glycerol-3-phosphate acyltransferase converts LPA into phosphatidic acid (PA or 1,2-diacyl-sn-glycerol 3-phosphate) by esterifying an acyl-group to the sn-2 position of the glycerol backbone. PA is then transferred to the inner mitochondrial membrane to continue cardiolipin synthesis. Fourth, magnesium-dependent phosphatidate cytidylyltransferase catalyzes the conversion of PA into CDP-diacylglycerol. Fifth, CDP-diacylglycerol--glycerol-3-phosphate 3-phosphatidyltransferase synthesizes phosphatidylglycerophosphate (PGP). Sixth, phosphatidylglycerophosphatase and protein-tyrosine phosphatase dephosphorylates PGP to form phosphatidylglycerol (PG). Last, cardiolipin synthase catalyzes the synthesis of cardiolipin by transferring a phosphatidyl group from a second CDP-diacylglycerol to PG. It requires a divalent metal cation cofactor.

Reactions among these elements
1. Dihydroxyacetone phosphate + NADH => Glycerol 3-phosphate + NAD; catalyst: Glycerol-3-phosphate dehydrogenase [NAD(+)], cytoplasmic (GPD1)
2. CDP-DG(18:0/20:5(5Z,8Z,11Z,14Z,17Z)) + Glycerol 3-phosphate => PGP(18:0/20:5(5Z,8Z,11Z,14Z,17Z)) + Cytidine monophosphate; catalyst: CDP-diacylglycerol--glycerol-3-phosphate 3-phosphatidyltransferase, mitochondrial
3. LysoPA(18:0/0:0) + Eicosapentaenoyl-CoA => Coenzyme A + PA(18:0/20:5(5Z,8Z,11Z,14Z,17Z)); catalyst: 1-Acyl-sn-glycerol-3-phosphate acyltransferase epsilon

Proteins
Glycerol-3-phosphate dehydrogenase [NAD(+)], cytoplasmic (GPD1, P21695); 1-Acyl-sn-glycerol-3-phosphate acyltransferase epsilon (AGPAT5, Q9NUQ2); Phosphatidate cytidylyltransferase 2 (CDS2, O95674); CDP-diacylglycerol--glycerol-3-phosphate 3-phosphatidyltransferase, mitochondrial (PGS1, Q32NB8); Phosphatidylglycerophosphatase and protein-tyrosine phosphatase 1 (PTPMT1, Q8WUK0); Cardiolipin synthase (CRLS1, Q9UJA2); Glycerol-3-phosphate acyltransferase

Genes in the diagram
GPAM

Metabolites
CDP-DG(16:1(9Z)/22:6(4Z,7Z,10Z,13Z,16Z,19Z)); CDP-DG(18:0/20:5(5Z,8Z,11Z,14Z,17Z)); Coenzyme A; Cytidine monophosphate; Cytidine triphosphate; Dihydroxyacetone phosphate; Eicosapentaenoyl-CoA; Glycerol 3-phosphate; Heptadecanoyl-CoA; Hydrogen Ion; LysoPA(18:0/0:0); NAD; NADH; PA(18:0/20:5(5Z,8Z,11Z,14Z,17Z)); PG(16:0/16:0); PGP(18:0/20:5(5Z,8Z,11Z,14Z,17Z)); Phosphate; Pyrophosphate; Water

References
PMID 16678169, PMID 21173190, PMID 22409430, PMID 18238778, PMID 16460752, PMID 24549054, PMID 7772607, PMID 14702039, PMID 17974005